One subsystem of EMBL GEMs Didymococcus colitermitum TAV2, a genome-scale metabolic model of Didymococcus colitermitum TAV2: 12 reactions and 15 genes.
The model file names no subsystems; reactions are grouped by the subsystem or pathway that their identifiers have in BiGG, VMH, KEGG or MetaCyc, so a group may be only a fragment of its pathway.

reaction | equation | compartment | EC | gene rule | PMID
Sulfate adenyltransferase | ATP + GTP + H2O + Sulfate → Adenosine 5'-phosphosulfate + GDP + Phosphate + Diphosphate | cytosol | 2.7.7.4 | WP_043585405.1 or (WP_043584062.1 and WP_081721864.1) | -
Adenylyl-sulfate kinase | Adenosine 5'-phosphosulfate + ATP → ADP + H+ + 3'-Phosphoadenylyl sulfate | cytosol | 2.7.1.25 | WP_043584064.1 or WP_043589618.1 or (WP_043584062.1 and WP_081721864.1) | -
Phosphoadenylyl-sulfate reductase (thioredoxin) | 3'-Phosphoadenylyl sulfate + Reduced thioredoxin → 2 H+ + Adenosine 3',5'-bisphosphate + Sulfite + Oxidized thioredoxin | cytosol | 1.8.4.8 | WP_043587900.1 or WP_043588634.1 or (WP_043587900.1 and WP_043588634.1) | -
3',5'-bisphosphate nucleotidase | H2O + Adenosine 3',5'-bisphosphate → AMP + Phosphate | cytosol | 3.1.3.7 | - | -
Cysteine synthase  Thiosulfate | O-Acetyl-L-serine + Reduced thioredoxin + Thiosulfate ⇌ Acetate + L-Cysteine + H+ + Sulfite + Oxidized thioredoxin | cytosol | 2.5.1.47, 2.5.1.49, 4.2.99.8 | WP_043588002.1 | -
Cysteine Desulfhydrase | L-Cysteine + H2O → Hydrogen sulfide + Ammonium + Pyruvate | cytosol | 4.4.1.8 | WP_043585977.1 | -
Cysteine synthase | O-Acetyl-L-serine + Hydrogen sulfide → Acetate + L-Cysteine + H+ | cytosol | 2.5.1.65 | WP_043588002.1 or WP_052360941.1 or WP_052361378.1 | -
Cysteine synthase | O-Acetyl-L-serine + Hydrogen sulfide → Acetate + L-Cysteine | cytosol | 2.5.1.47, 2.5.1.65 | WP_043588002.1 | -
Sulfite reductase  NADPH2 | 5 H+ + 3 Nicotinamide adenine dinucleotide phosphate - reduced + Sulfite → 3 H2O + Hydrogen sulfide + 3 Nicotinamide adenine dinucleotide phosphate | cytosol | 1.8.1.2 | WP_043583649.1 and WP_043587111.1 | -
Phosphoadenylyl-sulfate reductase (glutaredoxin) | Glutaredoxin (reduced) + 3'-Phosphoadenylyl sulfate → Glutaredoxin (oxidized) + 2 H+ + Adenosine 3',5'-bisphosphate + Sulfite | cytosol | 1.8.4.8 | WP_043587900.1 | -
Serine O-acetyltransferase | Acetyl-CoA + L-Serine ⇌ O-Acetyl-L-serine + Coenzyme A | cytosol | 2.3.1.30 | WP_043584111.1 | -
O-acetyl-L-serine sulfhydrylase | O-Acetyl-L-serine + Thiosulfate → Acetate + S-Sulfo-L-cysteine | cytosol | 2.5.1.47 | WP_043588002.1 or WP_043589098.1 | -

Genes: WP_043584064.1, WP_043589618.1, WP_043584062.1, WP_081721864.1, WP_043588002.1, WP_043585977.1, WP_052360941.1, WP_052361378.1, WP_043587900.1, WP_043588634.1, WP_043585405.1, WP_043584111.1, WP_043589098.1, WP_043583649.1, WP_043587111.1

Subsystem: Cysteine Metabolism